Glycerophospholipid Metabolism in an organism or community that the file does not name
Subsystem of iJL197 (jclachance/iJL208), a genome-scale metabolic model of an organism or community that the file does not name. It holds 5 reactions and 4 genes.

reaction | equation | compartment | EC | gene rule | PMID
Acyl-(acyl carrier protein):phosphate acyltransferase (C18:0) | H+ + Octadecanoyl-ACP (n-C18:0ACP) + Phosphate => acyl carrier protein + Octadecanoyl-phosphate (n-C18:0) | cytosol | - | plsX | -
Acyl-phosphate:glycerol-3-phosphate acyltransferase (C18:0) | Glycerol 3-phosphate + Octadecanoyl-phosphate (n-C18:0) => 1-octadecanoyl-sn-glycerol 3-phosphate + H+ + Phosphate | cytosol | - | ygiH | -
1-octadecanoyl-sn-glycerol 3-phosphate O-acyltransferase (n-C18:0) | 1-octadecanoyl-sn-glycerol 3-phosphate + Octadecanoyl-ACP (n-C18:0ACP) => acyl carrier protein + 1,2-dioctadecanoyl-sn-glycerol 3-phosphate/Phosphatidic acid | cytosol | 2.3.1.51 | Mfl382 | -
Phosphatidate phosphatase | H2O + 1,2-dioctadecanoyl-sn-glycerol 3-phosphate/Phosphatidic acid <=> 1,2-Diacyl-sn-glycerol + Phosphate | cytosol | - | - | -
NAD-dependent glycerol-3-phosphate dehydrogenase | Glycerol 3-phosphate + NAD+ <=> Dihydroxyacetone phosphate + H+ + NADH | cytosol | 1.1.1.8, 1.1.1.94 | gpsA | -

Genes: plsX, Mfl382, ygiH, gpsA